TBepi2754Balanced (celawson87/reverseEcology), a genome-scale metabolic model of an organism or community that the file does not name: subsystems with one or two reactions (part 1 of 2)

Threonine degradation|Glycine Biosynthesis
1. L-Threonine acetaldehyde-lyase, EC 4.1.2.5
   L-Threonine ⇌ Acetaldehyde + Glycine  (cytoplasm)
   Genes: kb|g.236047.CDS.1012
2. L-Threonine:NAD+ oxidoreductase, EC 1.1.1.103
   L-Threonine + NAD ⇌ H+ + NADH + L-2-Amino-acetoacetate  (cytoplasm)
   Genes: kb|g.236047.CDS.499

Xylose utilization|Ribitol, Xylitol, Arabitol, Mannitol and Sorbitol utilization|Sugar utilization in Thermotogales
1. ATP:D-xylulose 5-phosphotransferase, EC 2.7.1.17
   ATP + D-Lyxulose ⇌ D-Xylulose5-phosphate + ADP  (cytoplasm)
   Genes: kb|g.236047.CDS.1008

Peptidoglycan Biosynthesis|UDP-N-acetylmuramate from Fructose-6-phosphate Biosynthesis|Sialic Acid Metabolism
1. Acetyl-CoA:D-glucosamine-1-phosphate N-acetyltransferase, EC 2.3.1.157, 2.3.1.4
   D-Glucosamine1-phosphate + Acetyl-CoA → CoA + H+ + N-Acetyl-D-glucosamine1-phosphate  (cytoplasm)
   Genes: kb|g.236047.CDS.700 and kb|g.236047.CDS.700

Sulfate assimilation|Methionine Biosynthesis
1. O-Acetyl-L-homoserine acetate-lyase (adding methanethiol), EC 2.5.1.49
   O-Acetyl-L-homoserine + H2S2O3 + trdrd → trdox + Homocysteine + Sulfite + Acetate  (cytoplasm)
   Genes: kb|g.236047.CDS.1229 or kb|g.236047.CDS.715
2. O-Acetyl-L-homoserine acetate-lyase (adding methanethiol), EC 2.5.1.49, 4.2.99.8, 4.2.99.10
   O-Acetyl-L-homoserine + H2S → H+ + Homocysteine + Acetate  (cytoplasm)
   Genes: kb|g.236047.CDS.1229 or kb|g.236047.CDS.715

Dehydrogenase complexes|Protein degradation
1. aminopeptidase
   H+ + H2O + met-L-ala-L ⇌ L-Methionine + L-Alanine  (cytoplasm)
   Genes: kb|g.236047.CDS.447 or kb|g.236047.CDS.787 or (kb|g.236047.CDS.1262 or kb|g.236047.CDS.221) or kb|g.236047.CDS.175

Lactose and Galactose Uptake and Utilization|Galactosylceramide and Sulfatide metabolism
1. Lactose galactohydrolase, EC 3.2.1.108, 3.2.1.23
   H2O + LACT ⇌ D-Glucose + Galactose  (cytoplasm)
   Genes: kb|g.236047.CDS.585

Phosphate metabolism|NAD and NADP cofactor biosynthesis global
1. NAD(P) transhydrogenase, EC 1.6.1.1
   NADH [cytoplasm] + NADP [cytoplasm] + 2 H+ [extracellular] ⇌ 2 H+ [cytoplasm] + NAD [cytoplasm] + NADPH [cytoplasm]
   Genes: kb|g.236047.CDS.484 and (kb|g.236047.CDS.485 or kb|g.236047.CDS.486)
2. NADPH:NAD+ oxidoreductase (B-specific), EC 1.6.1.1, 1.6.1.2
   NAD + NADPH ⇌ NADH + NADP  (cytoplasm)
   Genes: (kb|g.236047.CDS.485 or kb|g.236047.CDS.486) or kb|g.236047.CDS.484

Glyoxylate bypass
1. (S)-malate:NAD+ oxidoreductase, EC 1.1.1.37
   NAD + L-Malate ⇌ H+ + NADH + Oxaloacetate  (cytoplasm)
   Genes: kb|g.236047.CDS.241

Menaquinone and Phylloquinone Biosynthesis|Siderophore enterobactin biosynthesis and ferric enterbactin transport
1. Chorismate hydroxymutase, EC 5.4.4.2, 5.4.99.6
   Chorismate ⇌ Isochorismate  (cytoplasm)
   Genes: kb|g.236047.CDS.682

Proline, 4-hydroxyproline uptake and utilization|Arginine and Ornithine Degradation
1. L-1-Pyrroline-5-carboxylate:NAD+ oxidoreductase, EC 1.5.1.12
   NAD + 2 H2O + 1-Pyrroline-5-carboxylate ⇌ H+ + NADH + L-Glutamate  (cytoplasm)
   Genes: kb|g.236047.CDS.190
2. L-Glutamate 5-semialdehyde:NAD+ oxidoreductase, EC 1.5.1.12
   NAD + H2O + L-Glutamate5-semialdehyde → 2 H+ + NADH + L-Glutamate  (cytoplasm)
   Genes: kb|g.236047.CDS.190

Nonmevalonate Branch of Isoprenoid Biosynthesis|Pyridoxin (Vitamin B6) Biosynthesis|Isoprenoid Biosynthesis
1. 1-Deoxy-D-xylulose-5-phosphate pyruvate-lyase (carboxylating), EC 2.2.1.7
   H+ + Glyceraldehyde3-phosphate + Pyruvate → CO2 + 1-deoxy-D-xylulose5-phosphate  (cytoplasm)
   Genes: kb|g.236047.CDS.1163

Dehydrogenase complexes|Glycolysis and Gluconeogenesis, including Archaeal enzymes|Glycolysis and Gluconeogenesis|Entner-Doudoroff Pathway|Serine-glyoxylate cycle
1. 2-Phospho-D-glycerate hydro-lyase, EC 4.2.1.11
   2-Phospho-D-glycerate ⇌ H2O + Phosphoenolpyruvate  (cytoplasm)
   Genes: kb|g.236047.CDS.462

Proline Synthesis|A Hypothetical Protein Related to Proline Metabolism|Proline, 4-hydroxyproline uptake and utilization
1. L-Proline:NAD+ 5-oxidoreductase, EC 1.5.1.2
   NAD + L-Proline ⇌ H+ + NADH + 1-Pyrroline-5-carboxylate  (cytoplasm)
   Genes: kb|g.236047.CDS.663
2. L-Proline:NADP+ 5-oxidoreductase, EC 1.5.1.2
   NADP + L-Proline ⇌ H+ + NADPH + 1-Pyrroline-5-carboxylate  (cytoplasm)
   Genes: kb|g.236047.CDS.663

Glycine and Serine Utilization|Serine Biosynthesis|Pyridoxin (Vitamin B6) Biosynthesis
1. 3-Phospho-D-glycerate:NAD+ 2-oxidoreductase, EC 1.1.1.95
   NAD + 3-Phosphoglycerate ⇌ H+ + NADH + 3-Phosphonooxypyruvate  (cytoplasm)
   Genes: kb|g.236047.CDS.33 or kb|g.236047.CDS.1106

High affinity phosphate transporter and control of PHO regulon|P uptake (cyanobacteria)|Phosphate metabolism
1. Orthophosphate-ABC transport, EC 3.6.3.27, 3.A.1.7.-, 7.3.2.1
   ATP [cytoplasm] + H2O [cytoplasm] + Phosphate [extracellular] ⇌ ADP [cytoplasm] + H+ [cytoplasm] + 2 Phosphate [cytoplasm]
   Genes: kb|g.236047.CDS.168 and kb|g.236047.CDS.166 and kb|g.236047.CDS.167 and kb|g.236047.CDS.169

Quinolinic acid and its derivatives|YgfZ|Cobalt-zinc-cadmium resistance|NAD and NADP cofactor biosynthesis global|NAD regulation
1. quinolinate synthase, EC 2.5.1.72
   H+ + 2 H2O + Phosphate + Quinolinate → Iminoaspartate + Glycerone-phosphate  (cytoplasm)
   Genes: kb|g.236047.CDS.1255

Peptidoglycan Biosynthesis|Type IV pilus|Peptidoglycan Biosynthesis 2
1. Peptidoglycan subunit synthesis
   Peptidoglycan polymer (n-1 subunits) + Undecaprenyl-diphospho-N-acetylmuramoyl--N-acetylglucosamine-L-ala-D-glu-meso-2-6-diaminopimeloyl-D-ala-D-ala ⇌ Bactoprenyl diphosphate + Peptidoglycan polymer (n subunits)  (cytoplasm)
   Genes: kb|g.236047.CDS.1355

YgfZ|De Novo Purine Biosynthesis
1. 2-(Formamido)-N1-(5-phosphoribosyl)acetamidine cyclo-ligase, EC 6.3.3.1
   ATP + 5'-Phosphoribosylformylglycinamidine ⇌ ADP + H+ + Phosphate + AIR  (cytoplasm)
   Genes: kb|g.236047.CDS.1210
2. 5-Phosphoribosylamine:pyrophosphate phosphoribosyltransferase, EC 2.4.2.14
   L-Glutamate + PPi + 5-Phosphoribosylamine → H2O + PRPP + L-Glutamine  (cytoplasm)
   Genes: kb|g.236047.CDS.1211

Inorganic Sulfur Assimilation|Cysteine Biosynthesis
1. Sulfate-ABC transport, EC 3.6.3.25
   ATP [cytoplasm] + H2O [cytoplasm] + Sulfate [extracellular] → ADP [cytoplasm] + H+ [cytoplasm] + Phosphate [cytoplasm] + Sulfate [cytoplasm]
   Genes: unknown gene and kb|g.236047.CDS.1198 and unknown genes
2. Thiosulfate-ABC transport, EC 3.6.3.25, 7.3.2.d
   ATP [cytoplasm] + H2O [cytoplasm] + H2S2O3 [extracellular] → ADP [cytoplasm] + H+ [cytoplasm] + H2S2O3 [cytoplasm] + Phosphate [cytoplasm]
   Genes: kb|g.236047.CDS.1198

Inositol catabolism|Isobutyryl-CoA to Propionyl-CoA Module|Branched chain amino acid degradation regulons|Valine degradation
1. 2-Methyl-3-oxopropanoate:NAD+ oxidoreductase (CoA-propanoylating), EC 1.2.1.27
   CoA + NAD + 3-Oxo-2-methylpropanoate ⇌ NADH + CO2 + Propionyl-CoA  (cytoplasm)
   Genes: kb|g.236047.CDS.1093

Calvin-Benson cycle|Pentose phosphate pathway
1. Sedoheptulose-7-phosphate:D-glyceraldehyde-3-phosphate, EC 2.2.1.1
   Glyceraldehyde3-phosphate + Sedoheptulose7-phosphate ⇌ D-Xylulose5-phosphate + ribose-5-phosphate  (cytoplasm)
   Genes: kb|g.236047.CDS.314 or kb|g.236047.CDS.964
2. D-Fructose 6-phosphate:D-glyceraldehyde-3-phosphate glycolaldehyde, EC 2.2.1.1
   Glyceraldehyde3-phosphate + D-fructose-6-phosphate ⇌ D-Xylulose5-phosphate + D-Erythrose4-phosphate  (cytoplasm)
   Genes: kb|g.236047.CDS.314 or kb|g.236047.CDS.964

Peptidoglycan Biosynthesis|Poly-gamma-glutamate biosynthesis|Peptidoglycan Biosynthesis 2|Glutamine, Glutamate, Aspartate and Asparagine Biosynthesis
1. L-Glutamate racemase, EC 5.1.1.3
   L-Glutamate ⇌ D-Glutamate  (cytoplasm)
   Genes: kb|g.236047.CDS.762

Fermentations: Lactate|Pentose phosphate pathway|Sugar utilization in Thermotoga|Formaldehyde assimilation: Ribulose monophosphate pathway|Glycolysis and Gluconeogenesis|Entner-Doudoroff Pathway
1. D-Glucose-6-phosphate:NADP+ 1-oxoreductase, EC 1.1.1.49
   NADP + D-glucose-6-phosphate ⇌ H+ + NADPH + 6-phospho-D-glucono-1-5-lactone  (cytoplasm)
   Genes: kb|g.236047.CDS.648
2. beta-D-Glucose-6-phosphate:NADP+ 1-oxoreductase, EC 1.1.1.49
   NADP + beta-D-Glucose 6-phosphate ⇌ H+ + NADPH + 6-phospho-D-glucono-1-5-lactone  (cytoplasm)
   Genes: kb|g.236047.CDS.648

Purine conversions|Menaquinone Biosynthesis via Futalosine
1. Deoxyadenosine aminohydrolase, EC 3.5.4.4
   H+ + H2O + Deoxyadenosine → NH3 + Deoxyinosine  (cytoplasm)
   Genes: kb|g.236047.CDS.566
2. Adenosine aminohydrolase, EC 3.5.4.4
   H+ + H2O + Adenosine → NH3 + Inosine  (cytoplasm)
   Genes: kb|g.236047.CDS.566

NAD and NADP cofactor biosynthesis global
1. NAD kinase (dTTP), EC 2.7.1.23
   NAD + TTP ⇌ NADP + dTDP  (cytoplasm)
   Genes: kb|g.236047.CDS.72
2. ATP:NAD+ 2'-phosphotransferase, EC 2.7.1.23
   ATP + NAD ⇌ ADP + NADP  (cytoplasm)
   Genes: kb|g.236047.CDS.72

Glycine and Serine Utilization|Glycine cleavage system|Photorespiration (oxidative C2 cycle)
1. dihydrolipoylprotein:NAD+ oxidoreductase, EC 1.8.1.4
   NAD + Dihydrolipolprotein ⇌ H+ + NADH + Lipoylprotein  (cytoplasm)
   Genes: (kb|g.236047.CDS.85 and unknown genes or (kb|g.236047.CDS.85 and kb|g.236047.CDS.90)
2. glycine:lipoylprotein oxidoreductase (decarboxylating and, EC 1.4.4.2
   Glycine + H+ + Lipoylprotein → CO2 + S-Aminomethyldihydrolipoylprotein  (cytoplasm)
   Genes: kb|g.236047.CDS.90

De Novo Pyrimidine Synthesis
1. Carbamoyl-phosphate:L-aspartate carbamoyltransferase, EC 2.1.3.2
   L-Aspartate + Carbamoylphosphate → 2 H+ + Phosphate + N-Carbamoyl-L-aspartate  (cytoplasm)
   Genes: kb|g.236047.CDS.133
2. Orotidine-5'-phosphate carboxy-lyase, EC 4.1.1.23
   H+ + Orotidylic acid → CO2 + UMP  (cytoplasm)
   Genes: kb|g.236047.CDS.127

YgfZ|Histidine Biosynthesis|Zinc regulated enzymes
1. Phosphoribosyl-ATP pyrophosphohydrolase, EC 3.6.1.31
   H2O + Phosphoribosyl-ATP → PPi + Phosphoribosyl-AMP  (cytoplasm)
   Genes: kb|g.236047.CDS.115 and unknown gene
2. 1-(5-phospho-D-ribosyl)-AMP 1,6-hydrolase, EC 3.5.4.19
   H2O + Phosphoribosyl-AMP ⇌ phosphoribosylformiminoaicar-phosphate  (cytoplasm)
   Genes: kb|g.236047.CDS.115 and unknown gene

L-rhamnose utilization
1. (S)-lactaldehyde:NAD+ oxidoreductase, EC 1.2.1.21, 1.2.1.22
   NAD + H2O + L-Lactaldehyde ⇌ 2 H+ + NADH + L-Lactate  (cytoplasm)
   Genes: kb|g.236047.CDS.444

Alanine biosynthesis|YgfZ|tRNA modification Bacteria|mcm5s2U biosynthesis in tRNA|Flavohaemoglobin|mnm5U34 biosynthesis bacteria|Fe-cluster assembly|tRNA modification yeast cytoplasmic|tRNA modification Archaea
1. thiazole phosphate synthesis
   ATP + L-Cysteine + 1-deoxy-D-xylulose5-phosphate + L-Tyrosine → H2O + L-Alanine + CO2 + PPi + 4-Hydroxy-benzylalcohol + AMP + 4-Methyl-5--2-phosphoethyl-thiazole  (cytoplasm)
   Genes: kb|g.236047.CDS.899 and unknown gene and kb|g.236047.CDS.1328 and unknown genes

Histidine Biosynthesis|Tryptophan synthesis
1. N-(5'-Phospho-D-ribosylformimino)-5-amino-1-, EC 5.3.1.16
   phosphoribosylformiminoaicar-phosphate ⇌ phosphoribulosylformimino-AICAR-phosphate  (cytoplasm)
   Genes: kb|g.236047.CDS.456

Arginine Biosynthesis extended
1. N2-Acetyl-L-ornithine:2-oxoglutarate aminotransferase, EC 2.6.1.11
   2-Oxoglutarate + N-Acetylornithine ⇌ L-Glutamate + 2-Acetamido-5-oxopentanoate  (cytoplasm)
   Genes: kb|g.236047.CDS.529

Hyperosmotic potassium uptake|Potassium homeostasis
1. potassium transport out via proton antiport, EC 2.A.37.-.-
   H+ [extracellular] + K+ [cytoplasm] ⇌ H+ [cytoplasm] + K+ [extracellular]
   Genes: kb|g.236047.CDS.1159 or kb|g.236047.CDS.1160

YgfZ|NAD and NADP cofactor biosynthesis global|NAD regulation
1. L-Aspartic acid:oxygen oxidoreductase (deaminating), EC 1.4.3.2, 1.4.3.16
   H2O + O2 + L-Aspartate → Oxaloacetate + NH3 + H2O2  (cytoplasm)
   Genes: kb|g.236047.CDS.1139
2. L-aspartate oxidase, EC 1.4.3.16
   O2 + L-Aspartate → H+ + Iminoaspartate + H2O2  (cytoplasm)
   Genes: kb|g.236047.CDS.1139

Creatine and Creatinine Degradation|pyrimidine conversions
1. Cytosine aminohydrolase, EC 3.5.4.1
   H+ + H2O + Cytosine → NH3 + Uracil  (cytoplasm)
   Genes: kb|g.236047.CDS.1107
2. 5-Methylcytosine aminohydrolase, EC 3.5.4.1
   H+ + H2O + 5-Methylcytosine → NH3 + Thymine  (cytoplasm)
   Genes: kb|g.236047.CDS.1107

Glycolysis and Gluconeogenesis, including Archaeal enzymes|Hexitol degradation|N-Acetyl-Galactosamine and Galactosamine Utilization|Glycolysis and Gluconeogenesis|D-Tagatose and Galactitol Utilization
1. ATP:D-fructose-6-phosphate 1-phosphotransferase, EC 2.7.1.11
   ATP + D-fructose-6-phosphate ⇌ ADP + D-fructose-1,6-bisphosphate  (cytoplasm)
   Genes: kb|g.236047.CDS.1009
2. ATP:Sedoheptulose 7-phosphate 1-phosphotransferase, EC 2.7.1.11
   ATP + Sedoheptulose7-phosphate ⇌ ADP + Sedoheptulose 1,7-bisphosphate  (cytoplasm)
   Genes: kb|g.236047.CDS.1009

Chorismate Synthesis|Phenylalanine and Tyrosine Branches from Chorismate
1. L-arogenate:NAD+ oxidoreductase, EC 1.3.1.43, 1.3.1.79
   NAD + Pretyrosine → NADH + CO2 + L-Tyrosine  (cytoplasm)
   Genes: kb|g.236047.CDS.82
2. L-arogenate:NAD+ oxidoreductase, EC 1.3.1.43, 1.3.1.78, 1.3.1.79
   NADP + Pretyrosine → NADPH + CO2 + L-Tyrosine  (cytoplasm)
   Genes: kb|g.236047.CDS.82

YgfZ|Methionine Biosynthesis|5-FCL-like protein|Acetyl-CoA pathway of CO2 fixation|One-carbon metabolism by tetrahydropterines|Serine-glyoxylate cycle
1. 5-methyltetrahydrofolate:NADP+ oxidoreductase, EC 1.5.1.20, 1.7.99.5
   NADP + 5-Methyltetrahydrofolate ⇌ H+ + NADPH + 5-10-Methylenetetrahydrofolate  (cytoplasm)
   Genes: kb|g.236047.CDS.1021 or kb|g.236047.CDS.492
2. 5-methyltetrahydrofolate:NAD+ oxidoreductase, EC 1.5.1.20
   NAD + 5-Methyltetrahydrofolate ⇌ H+ + NADH + 5-10-Methylenetetrahydrofolate  (cytoplasm)
   Genes: kb|g.236047.CDS.1021 or kb|g.236047.CDS.492

Branched-Chain Amino Acid Biosynthesis
1. 2,3-Dihydroxy-3-methylbutanoate hydro-lyase, EC 4.2.1.9
   2,3-Dihydroxy-isovalerate → H2O + 3-Methyl-2-oxobutanoate  (cytoplasm)
   Genes: kb|g.236047.CDS.37
2. (R)-2,3-Dihydroxy-3-methylpentanoate hydro-lyase, EC 4.2.1.9
   2,3-Dihydroxy-3-methylvalerate → H2O + 3MOP  (cytoplasm)
   Genes: kb|g.236047.CDS.37

Threonine and Homoserine Biosynthesis
1. O-Phospho-L-homoserine phospho-lyase (adding water), EC 4.2.3.1, 4.2.99.2
   H2O + O-Phospho-L-homoserine → L-Threonine + H+ + Phosphate  (cytoplasm)
   Genes: kb|g.236047.CDS.748
2. O-Phospho-4-hydroxy-L-threonine phospho-lyase (adding water), EC 4.2.3.1
   H2O + 4-(Phosphonooxy)-threonine → H+ + Phosphate + 4-Hydroxy-L-threonine  (cytoplasm)
   Genes: kb|g.236047.CDS.748

Threonine and Homoserine Biosynthesis|Phenylalanine synthesis|Proline, 4-hydroxyproline uptake and utilization|Aminotransferases:Aromatic Pathway and More, A work in progress|Glutamine, Glutamate, Aspartate and Asparagine Biosynthesis
1. L-Aspartate:2-oxoglutarate aminotransferase, EC 2.6.1.1
   L-Aspartate + 2-Oxoglutarate ⇌ Oxaloacetate + L-Glutamate  (cytoplasm)
   Genes: kb|g.236047.CDS.156
2. 4-Hydroxy-L-glutamate:2-oxoglutarate aminotransferase, EC 2.6.1.23, 2.6.1.1
   2-Oxoglutarate + 4-Hydroxy-L-glutamate ⇌ L-Glutamate + 4-Hydroxy-2-oxoglutarate  (cytoplasm)
   Genes: kb|g.236047.CDS.156

Folate Biosynthesis|Folate Biosynthesis (Phoenix Copy)|5-FCL-like protein|One-carbon metabolism by tetrahydropterines|Serine-glyoxylate cycle
1. Formate:tetrahydrofolate ligase (ADP-forming), EC 3.5.4.9, 6.3.4.3
   ATP + Formate + Tetrahydrofolate ⇌ ADP + Phosphate + 10-Formyltetrahydrofolate  (cytoplasm)
   Genes: kb|g.236047.CDS.560
2. 5,10-Methenyltetrahydrofolate 5-hydrolase(decyclizing), EC 3.5.4.9, 6.3.4.3
   H2O + 5-10-Methenyltetrahydrofolate ⇌ H+ + 10-Formyltetrahydrofolate  (cytoplasm)
   Genes: (kb|g.236047.CDS.242 and kb|g.236047.CDS.242) or kb|g.236047.CDS.560

Lactose and Galactose Uptake and Utilization
1. ATP:D-galactose 1-phosphotransferase, EC 2.7.1.6
   ATP + Galactose ⇌ ADP + D-Galactose 1-phosphate  (cytoplasm)
   Genes: kb|g.236047.CDS.586
2. UTP:alpha-D-hexose-1-phosphate uridylyltransferase, EC 2.7.7.10
   UTP + D-Galactose 1-phosphate ⇌ PPi + UDP-galactose  (cytoplasm)
   Genes: kb|g.236047.CDS.409

Proline, 4-hydroxyproline uptake and utilization|Respiratory dehydrogenases 1
1. Proline dehydrogenase, EC 1.5.99.8
   L-Proline + FAD ⇌ 1-Pyrroline-5-carboxylate + FADH2  (cytoplasm)
   Genes: kb|g.236047.CDS.190
2. trans-4-Hydroxy-L-proline:NAD+ oxidoreductase, EC 1.5.1.12, 1.5.99.8, 1.5.-.-
   FAD + trans-4-Hydroxy-L-proline ⇌ FADH2 + 3-Hydroxy-L-1-pyrroline-5-carboxylate  (cytoplasm)
   Genes: kb|g.236047.CDS.190

Alanine biosynthesis|Pyruvate Alanine Serine Interconversions
1. L-Alanine racemase, EC 5.1.1.1
   L-Alanine ⇌ D-Alanine  (cytoplasm)
   Genes: kb|g.236047.CDS.365

Methionine Salvage|Menaquinone Biosynthesis via Futalosine
1. 5'-Methylthioadenosine:orthophosphate, EC 2.4.2.28
   H+ + Phosphate + 5-Methylthioadenosine ⇌ Adenine + methylthioribose-1-phosphate  (cytoplasm)
   Genes: kb|g.236047.CDS.843

Tryptophan synthesis
1. 1-(2-Carboxyphenylamino)-1-deoxy-D-ribulose-5-phosphate, EC 4.1.1.48
   H+ + 1-(2-carboxyphenylamino)-1-deoxyribulose 5-phosphate → H2O + CO2 + Indoleglycerol phosphate  (cytoplasm)
   Genes: kb|g.236047.CDS.280

Teichoic and lipoteichoic acids biosynthesis
1. Undecaprenyl-diphosphate phosphohydrolase, EC 3.6.1.27
   H2O + Bactoprenyl diphosphate → H+ + Phosphate + Undecaprenylphosphate  (cytoplasm)
   Genes: kb|g.236047.CDS.110

Protein Acetylation and Deacetylation in Bacteria|Methylcitrate cycle|Propionate-CoA to Succinate Module
1. Propanoate:CoA ligase (ADP-forming), EC 6.2.1.13
   ATP + CoA + Propionate ⇌ ADP + Phosphate + Propionyl-CoA  (cytoplasm)
   Genes: unknown gene and kb|g.236047.CDS.419

Folate Biosynthesis|Folate Biosynthesis (Phoenix Copy)|Pentose phosphate pathway
1. Sedoheptulose-7-phosphate:D-glyceraldehyde-3-phosphate, EC 2.2.1.2
   Glyceraldehyde3-phosphate + Sedoheptulose7-phosphate ⇌ D-fructose-6-phosphate + D-Erythrose4-phosphate  (cytoplasm)
   Genes: kb|g.236047.CDS.313

Stringent Response, (p)ppGpp metabolism
1. ATP:GTP 3'-pyrophosphotransferase, EC 2.7.6.5
   ATP + GTP ⇌ AMP + Guanosine 5'-triphosphate,3'-diphosphate  (cytoplasm)
   Genes: kb|g.236047.CDS.777

Methionine Biosynthesis|Carbon monoxide induced hydrogenase
1. 5-Methyltetrahydrofolate:L-homocysteine S-methyltransferase, EC 2.1.1.13, 2.1.1.14
   Homocysteine + 5-Methyltetrahydrofolate ⇌ L-Methionine + Tetrahydrofolate  (cytoplasm)
   Genes: kb|g.236047.CDS.490 or kb|g.236047.CDS.1317 or kb|g.236047.CDS.493

riboflavin to FAD|Riboflavin, FMN and FAD metabolism
1. ATP:riboflavin 5'-phosphotransferase, EC 2.7.1.26
   ATP + Riboflavin ⇌ ADP + FMN  (cytoplasm)
   Genes: kb|g.236047.CDS.11 and kb|g.236047.CDS.11
2. ATP:FMN adenylyltransferase, EC 2.7.7.2
   ATP + FMN → PPi + FAD  (cytoplasm)
   Genes: kb|g.236047.CDS.11 and kb|g.236047.CDS.11

Calvin-Benson cycle|2-phosphoglycolate salvage|Pentose phosphate pathway
1. D-Ribulose-5-phosphate 3-epimerase, EC 5.1.3.1
   D-Ribulose5-phosphate ⇌ D-Xylulose5-phosphate  (cytoplasm)
   Genes: kb|g.236047.CDS.117

Common Pathway For Synthesis of Aromatic Compounds (DAHP synthase to chorismate)|Chorismate Synthesis|Quinate degradation
1. 3-Dehydroquinate hydro-lyase, EC 4.2.1.10
   5-Dehydroquinate → H2O + 3-Dehydroshikimate  (cytoplasm)
   Genes: kb|g.236047.CDS.137

Folate Biosynthesis|Folate Biosynthesis (Phoenix Copy)|YgfZ
1. 2-Amino-4-hydroxy-6-hydroxymethyl-7,8-dihydropteridine:4-, EC 2.5.1.15
   6-hydroxymethyl dihydropterin + ABEE ⇌ H2O + Dihydropteroate  (cytoplasm)
   Genes: kb|g.236047.CDS.1135
2. 2-Amino-4-hydroxy-6-hydroxymethyl-7,8-dihydropteridine-, EC 2.5.1.15
   ABEE + 2-Amino-4-hydroxy-6-hydroxymethyl-7-8-dihydropteridinediphosphate → PPi + Dihydropteroate  (cytoplasm)
   Genes: kb|g.236047.CDS.1135

Polyprenyl Diphosphate Biosynthesis|Isoprenoid Biosynthesis
1. Farnesyl diphosphate:Isopentenyl diphosphate farnesyl transferase, EC 2.5.1.-
   Isopentenyldiphosphate + Farnesyldiphosphate → PPi + trans,trans,cis-Geranylgeranyl diphosphate  (cytoplasm)
   Genes: kb|g.236047.CDS.980 or kb|g.236047.CDS.946
2. di-trans,poly-cis-Decaprenyl-diphosphate:isopentenyl-diphosphate, EC 2.5.1.31
   7 Isopentenyldiphosphate + trans,trans,cis-Geranylgeranyl diphosphate → 7 PPi + Bactoprenyl diphosphate  (cytoplasm)
   Genes: kb|g.236047.CDS.980 or kb|g.236047.CDS.946

Biogenesis of c-type cytochromes|YgfZ|TCA Cycle|Glyoxylate bypass|Homogentisate pathway of aromatic compound degradation|Glyoxylate Synthesis|Propionate-CoA to Succinate Module|Serine-glyoxylate cycle
1. isocitrate hydro-lyase, EC 4.2.1.3
   Isocitrate ⇌ H2O + cis-Aconitate  (cytoplasm)
   Genes: unknown gene and kb|g.236047.CDS.1162

Folate Biosynthesis|Folate Biosynthesis (Phoenix Copy)|Nucleoside triphosphate pyrophosphohydrolase MazG
1. dUTP nucleotidohydrolase, EC 3.6.1.19, 3.6.1.23
   H2O + dUTP → PPi + dUMP  (cytoplasm)
   Genes: kb|g.236047.CDS.1157

Terminal cytochrome C oxidases|Terminal cytochrome C oxidases copy
1. cytochrome-c oxidase (H+/e- = 2), EC 1.9.3.1, 1.9.3.1
   6 H+ [cytoplasm] + 0.5 O2 [cytoplasm] + 2 Cytochrome c2+ [cytoplasm] ⇌ H2O [cytoplasm] + 4 H+ [extracellular] + 2 Cytochrome c3+ [cytoplasm]
   Genes: unknown gene and kb|g.236047.CDS.1243 and (kb|g.236047.CDS.1249 or kb|g.236047.CDS.1114) and kb|g.236047.CDS.1250
2. Ferrocytochrome-c:oxygen oxidoreductase, EC 1.9.3.1
   4 H+ + O2 + 4 Cytochrome c2+ ⇌ 2 H2O + 4 Cytochrome c3+  (cytoplasm)
   Genes: kb|g.236047.CDS.1250 or (kb|g.236047.CDS.1249 or kb|g.236047.CDS.1114) or kb|g.236047.CDS.1243

Pyruvate metabolism I: anaplerotic reactions, PEP
1. (S)-Malate:NADP+ oxidoreductase(oxaloacetate-decarboxylating), EC 1.1.1.38, 1.1.1.39, 1.1.1.40, 4.1.1.3
   NADP + L-Malate → NADPH + CO2 + Pyruvate  (cytoplasm)
   Genes: kb|g.236047.CDS.791

Glutamine, Glutamate, Aspartate and Asparagine Biosynthesis|Ammonia assimilation
1. L-Glutamate:NADP+ oxidoreductase (transaminating), EC 1.4.1.13
   NADP + 2 L-Glutamate ⇌ H+ + NADPH + 2-Oxoglutarate + L-Glutamine  (cytoplasm)
   Genes: kb|g.236047.CDS.288 and kb|g.236047.CDS.287

Pyruvate metabolism I: anaplerotic reactions, PEP|Fermentations: Mixed acid|Serine-glyoxylate cycle
1. Orthophosphate:oxaloacetate carboxyl-lyase (phosphorylating), EC 4.1.1.31
   2 H+ + Phosphate + Oxaloacetate ⇌ H2O + CO2 + Phosphoenolpyruvate  (cytoplasm)
   Genes: kb|g.236047.CDS.195

N-linked Glycosylation in Bacteria|Lactose and Galactose Uptake and Utilization|Lacto-N-Biose I and Galacto-N-Biose Metabolic Pathway|Rhamnose containing glycans|linker unit-arabinogalactan synthesis
1. UDP-N-acetyl-D-glucosamine 4-epimerase, EC 5.1.3.7
   UDP-N-acetylglucosamine ⇌ UDP-N-acetyl-D-galactosamine  (cytoplasm)
   Genes: kb|g.236047.CDS.990
2. UDPglucose 4-epimerase, EC 5.1.3.2
   UDP-glucose ⇌ UDP-galactose  (cytoplasm)
   Genes: kb|g.236047.CDS.990

Phenylalanine and Tyrosine Branches from Chorismate
1. Prephenate hydro-lyase (decarboxylating), EC 4.2.1.51, 4.2.1.91
   H+ + Prephenate → H2O + CO2 + Phenylpyruvate  (cytoplasm)
   Genes: kb|g.236047.CDS.376

Glycerolipid and Glycerophospholipid Metabolism in Bacteria|Glutaredoxins|Glycerol and Glycerol-3-phosphate Uptake and Utilization
1. sn-Glycerol-3-phosphate:NADP+ 2-oxidoreductase, EC 1.1.1.261, 1.1.1.94
   NADP + Glycerol-3-phosphate ⇌ H+ + NADPH + Glycerone-phosphate  (cytoplasm)
   Genes: kb|g.236047.CDS.1067
2. sn-Glycerol-3-phosphate:NAD+ 2-oxidoreductase, EC 1.1.1.8, 1.1.1.94, 1.1.1.261
   NAD + Glycerol-3-phosphate ⇌ H+ + NADH + Glycerone-phosphate  (cytoplasm)
   Genes: kb|g.236047.CDS.1067

De Novo Pyrimidine Synthesis|pyrimidine conversions
1. UMP:pyrophosphate phosphoribosyltransferase, EC 2.4.2.9
   PPi + UMP → Uracil + PRPP  (cytoplasm)
   Genes: (kb|g.236047.CDS.792 or kb|g.236047.CDS.134) and kb|g.236047.CDS.134

Dehydrogenase complexes|Lipoic acid metabolism|Leucine Degradation and HMG-CoA Metabolism|Isoleucine degradation|Branched chain amino acid degradation regulons|Valine degradation
1. 3-methylbutanoyl-CoA:enzyme N6-(dihydrolipoyl)lysine, EC 2.3.1.168
   Isovaleryl-CoA + Dihydrolipoamide ⇌ CoA + S-(3-Methylbutanoyl)-dihydrolipoamide-E  (cytoplasm)
   Genes: kb|g.236047.CDS.809

Fermentations: Lactate|Acetone Butanol Ethanol Synthesis|Glycerolipid and Glycerophospholipid Metabolism in Bacteria|Fermentations: Mixed acid
1. Glycerol:NAD+ oxidoreductase, EC 1.1.1.1, 1.1.1.2, 1.1.1.21, 1.1.1.72
   NAD + Glycerol ⇌ H+ + NADH + D-Glyceraldehyde  (cytoplasm)
   Genes: kb|g.236047.CDS.780 or kb|g.236047.CDS.108 or kb|g.236047.CDS.852
2. Ethanol:NAD+ oxidoreductase, EC 1.1.1.1, 1.1.1.71
   NAD + Ethanol ⇌ Acetaldehyde + H+ + NADH  (cytoplasm)
   Genes: kb|g.236047.CDS.780 or kb|g.236047.CDS.108 or kb|g.236047.CDS.852

Sugar utilization in Thermotoga|Glycolysis and Gluconeogenesis|Entner-Doudoroff Pathway|Sugar utilization in Thermotogales|Sucrose Metabolism
1. ATP:D-glucose 6-phosphotransferase, EC 2.7.1.1, 2.7.1.2
   ATP + D-Glucose ⇌ ADP + D-glucose-6-phosphate  (cytoplasm)
   Genes: kb|g.236047.CDS.1172
2. ATP:D-glucose 6-phosphotransferase, EC 2.7.1.1, 2.7.1.2
   ATP + beta-D-Glucose ⇌ ADP + beta-D-Glucose 6-phosphate  (cytoplasm)
   Genes: kb|g.236047.CDS.1172